Path2Models BMID000000142679: Fatty acid degradation
Organism: Desulfomonile tiedjei (strain ATCC 49306 / DSM 6799 / DCB-1)
18 reactions and 31 genes.
The model assigns no subsystems; reactions are grouped by the KEGG pathway of their KEGG reaction, so a group may be only a fragment of its pathway. Arrows are two-way because the pipeline did not curate directions.

- H(+) + NADH(2-) + acetoacetyl-CoA(4-) <=> (S)-3-hydroxybutanoyl-CoA(4-) + NAD(+) in the intracellular. (S)-3-Hydroxybutanoyl-CoA:NAD+ oxidoreductase (EC 1.1.1.157, 1.1.1.211, 1.1.1.35), encoded by Desti_2137 or Desti_2158 or Desti_2453 or Desti_4689 or Desti_4506. KEGG R01975.
- H2O + crotonoyl-CoA(4-) <=> (S)-3-hydroxybutanoyl-CoA(4-) in the intracellular. (S)-3-Hydroxybutanoyl-CoA hydro-lyase (EC 4.2.1.-, 4.2.1.116, 4.2.1.17, 4.2.1.55), encoded by Desti_3010 or Desti_5016 or Desti_4506 or Desti_5431. KEGG R03026.
- H(+) + NADH(2-) + 3-oxohexanoyl-CoA <=> (S)-3-hydroxyhexanoyl-CoA + NAD(+) in the intracellular. (S)-hydroxyhexanoyl-CoA:NAD+ oxidoreductase (EC 1.1.1.211, 1.1.1.35), encoded by Desti_2137. KEGG R04748.
- H2O + trans-hex-2-enoyl-CoA <=> (S)-3-hydroxyhexanoyl-CoA in the intracellular. (S)-Hydroxyhexanoyl-CoA hydro-lyase (EC 4.2.1.-, 4.2.1.17, 4.2.1.74), encoded by Desti_3010 or Desti_5016. KEGG R04749.
- H(+) + NADH(2-) + 3-oxooctanoyl-CoA <=> (S)-3-hydroxyoctanoyl-CoA + NAD(+) in the intracellular. (S)-hydroxyoctanoyl-CoA:NAD+ oxidoreductase (EC 1.1.1.211, 1.1.1.35), encoded by Desti_2137. KEGG R04745.
- H2O + trans-oct-2-enoyl-CoA <=> (S)-3-hydroxyoctanoyl-CoA in the intracellular. (S)-Hydroxyoctanoyl-CoA hydro-lyase (EC 4.2.1.17, 4.2.1.74), encoded by Desti_3010 or Desti_5016. KEGG R04746.
- H(+) + NADH(2-) + 3-oxodecanoyl-CoA <=> (S)-3-hydroxydecanoyl-CoA + NAD(+) in the intracellular. (S)-hydroxydecanoyl-CoA:NAD+ oxidoreductase (EC 1.1.1.211, 1.1.1.35), encoded by Desti_2137. KEGG R04743.
- H2O + trans-dec-2-enoyl-CoA <=> (S)-3-hydroxydecanoyl-CoA in the intracellular. (S)-Hydroxydecanoyl-CoA hydro-lyase (EC 4.2.1.17, 4.2.1.74), encoded by Desti_3010 or Desti_5016. KEGG R04744.
- H(+) + NADH(2-) + 3-oxolauroyl-CoA <=> (S)-3-hydroxylauroyl-CoA + NAD(+) in the intracellular. (S)-3-hydroxydodecanoyl-CoA:NAD+ oxidoreductase (EC 1.1.1.211, 1.1.1.35), encoded by Desti_2137. KEGG R04741.
- H2O + trans-dodec-2-enoyl-CoA(4-) <=> (S)-3-hydroxylauroyl-CoA in the intracellular. (S)-3-Hydroxydodecanoyl-CoA hydro-lyase (EC 4.2.1.17, 4.2.1.74), encoded by Desti_3010 or Desti_5016. KEGG R04170.
- H(+) + NADH(2-) + aldehyde <=> NAD(+) + a primary alcohol in the intracellular. primary_alcohol:NAD+ oxidoreductase (EC 1.1.1.1, 1.1.1.71), encoded by Desti_0218. KEGG R00623, R07326.
- H(+) + NADH(2-) + 3-oxotetradecanoyl-CoA <=> (S)-3-hydroxytetradecanoyl-CoA + NAD(+) in the intracellular. (S)-3-Hydroxytetradecanoyl-CoA:NAD+ oxidoreductase (EC 1.1.1.211, 1.1.1.35), encoded by Desti_2137. KEGG R04739.
- H2O + trans-tetradec-2-enoyl-CoA <=> (S)-3-hydroxytetradecanoyl-CoA in the intracellular. (S)-3-Hydroxytetradecanoyl-CoA hydro-lyase (EC 4.2.1.17, 4.2.1.74), encoded by Desti_3010 or Desti_5016. KEGG R04740.
- H(+) + NADH(2-) + 3-oxopalmitoyl-CoA(4-) <=> NAD(+) + (S)-3-hydroxypalmitoyl-CoA in the intracellular. (S)-3-Hydroxyhexadecanoyl-CoA:NAD+ oxidoreductase (EC 1.1.1.211, 1.1.1.35), encoded by Desti_2137. KEGG R04737.
- H2O + (E)-hexadec-2-enoyl-CoA <=> (S)-3-hydroxypalmitoyl-CoA in the intracellular. (S)-3-Hydroxyhexadecanoyl-CoA hydro-lyase (EC 4.2.1.17, 4.2.1.74), encoded by Desti_3010 or Desti_5016. KEGG R04738.
- CoA + 3-oxohexanoyl-CoA <=> acetyl-CoA(4-) + butanoyl-CoA in the intracellular. butanoyl-CoA:acetyl-CoA C-butanoyltransferase (EC 2.3.1.155, 2.3.1.16, 2.3.1.9), encoded by Desti_0807 or Desti_1477 or Desti_1637 or Desti_1764 or Desti_2138 or Desti_2159 or Desti_2250 or Desti_2452 or Desti_3732 or Desti_5039 or Desti_5425 or Desti_5426 or Desti_5428. KEGG R01177.
- CoA + acetoacetyl-CoA(4-) <=> 2 acetyl-CoA(4-) in the intracellular. Acetyl-CoA:acetyl-CoA C-acetyltransferase (EC 2.3.1.16, 2.3.1.9), encoded by Desti_0807 or Desti_1477 or Desti_1637 or Desti_1764 or Desti_2138 or Desti_2159 or Desti_2250 or Desti_2452 or Desti_3732 or Desti_5039 or Desti_5425 or Desti_5426 or Desti_5428. KEGG R00238.
- diphosphate(3-) + AMP + palmitoyl-CoA <=> palmitate + CoA + ATP in the intracellular. Palmitate:CoA ligase (AMP-forming) (EC 6.2.1.12, 6.2.1.3), encoded by Desti_0353 or Desti_1366 or Desti_1457 or Desti_1808 or Desti_2003 or Desti_2479 or Desti_2892 or Desti_3693 or Desti_4337. KEGG R01280.